Pentose phosphate pathway in an organism or community that the file does not name
Subsystem of Peptostreptococcaceae_MAG_01_testmultiplegenomes (TheMEMOLab/SalmonMicrobialGenomeAtlas_SMGA), a genome-scale metabolic model of an organism or community that the file does not name. It holds 8 reactions and 8 genes.

reaction | equation | compartment | EC | gene rule | PMID
PRPPS: Phosphoribosylpyrophosphate Synthetase | ATP + alpha-D-Ribose 5-phosphate <=> AMP + proton + 5-Phospho-alpha-D-ribose 1-diphosphate | cytosol | 2.7.6.1 | Peptostreptococcaceae_MAG_01__testmultiplegenomes.RAST.CDS.1159 | -
RPI: Ribose-5-Phosphate Isomerase | alpha-D-Ribose 5-phosphate <=> D-ribulose 5-phosphate(2-) | cytosol | 5.3.1.6 | Peptostreptococcaceae_MAG_01__testmultiplegenomes.RAST.CDS.596 | -
RPE: Ribulose 5-Phosphate 3-Epimerase | D-ribulose 5-phosphate(2-) <=> D-xylulose 5-phosphate(2-) | cytosol | 5.1.3.1 | - | -
TKT1: Transketolase | alpha-D-Ribose 5-phosphate + D-xylulose 5-phosphate(2-) <=> Glyceraldehyde 3-phosphate + Sedoheptulose 7-phosphate | cytosol | 2.2.1.1 | Peptostreptococcaceae_MAG_01__testmultiplegenomes.RAST.CDS.1 | -
TALA: Transaldolase | Glyceraldehyde 3-phosphate + Sedoheptulose 7-phosphate <=> D-Erythrose 4-phosphate + D-Fructose 6-phosphate | cytosol | 2.2.1.2 | Peptostreptococcaceae_MAG_01__testmultiplegenomes.RAST.CDS.1575 | -
FBA3: Sedoheptulose 1,7-bisphosphate D-glyceraldehyde-3-phosphate-lyase | Sedoheptulose 1,7-bisphosphate <=> Dihydroxyacetone phosphate + D-Erythrose 4-phosphate | cytosol | 4.1.2, 4.1.2.13 | Peptostreptococcaceae_MAG_01__testmultiplegenomes.RAST.CDS.1599 or Peptostreptococcaceae_MAG_01__testmultiplegenomes.RAST.CDS.1485 or Peptostreptococcaceae_MAG_01__testmultiplegenomes.RAST.CDS.279 | -
TKT2: Transketolase | D-Erythrose 4-phosphate + D-xylulose 5-phosphate(2-) <=> D-Fructose 6-phosphate + Glyceraldehyde 3-phosphate | cytosol | 2.2.1.1 | Peptostreptococcaceae_MAG_01__testmultiplegenomes.RAST.CDS.1 | -
PFK_3: ATPSedoheptulose 7-phosphate 1-phosphotransferase | ATP + Sedoheptulose 7-phosphate => ADP + proton + Sedoheptulose 1,7-bisphosphate | cytosol | 2.7.1, 2.7.1.11 | Peptostreptococcaceae_MAG_01__testmultiplegenomes.RAST.CDS.816 | -

Genes: Peptostreptococcaceae_MAG_01__testmultiplegenomes.RAST.CDS.1599, Peptostreptococcaceae_MAG_01__testmultiplegenomes.RAST.CDS.1485, Peptostreptococcaceae_MAG_01__testmultiplegenomes.RAST.CDS.279, Peptostreptococcaceae_MAG_01__testmultiplegenomes.RAST.CDS.816, Peptostreptococcaceae_MAG_01__testmultiplegenomes.RAST.CDS.1159, Peptostreptococcaceae_MAG_01__testmultiplegenomes.RAST.CDS.596, Peptostreptococcaceae_MAG_01__testmultiplegenomes.RAST.CDS.1575, Peptostreptococcaceae_MAG_01__testmultiplegenomes.RAST.CDS.1